A KEGG organism pathway
Organism: Helicobacter pylori SJM180 (Prokaryotes > Bacteria > Campylobacterota > Helicobacter)
Derived from the reference map by orthology, which does not show that the pathway is active here.

Genes:
HPSJM_03155: recombination and DNA strand exchange inhibitor protein [K07456]
HPSJM_07540: putative ATP-dependent DNA helicase [K03657; EC 5.6.2.4]
HPSJM_04645: rep helicase, single-stranded DNA-dependent ATPase (rep) [K03657; EC 5.6.2.4]
xseA (HPSJM_01420): exodeoxyribonuclease VII large subunit [K03601; EC 3.1.11.6]
HPSJM_07560: exodeoxyribonuclease VII small subunit [K03602; EC 3.1.11.6]
HPSJM_01825: single-stranded-DNA specific exonuclease [K07462; EC 3.1.-.-]
HPSJM_06220: single-stranded DNA-binding protein [K03111]
dnaE (HPSJM_07420): DNA polymerase III subunit alpha [K02337; EC 2.7.7.7]
HPSJM_02505: DNA polymerase III subunit beta [K02338; EC 2.7.7.7]
HPSJM_03625: DNA polymerase III subunits gamma and tau [K02343; EC 2.7.7.7]
HPSJM_06235: DNA polymerase III subunit delta [K02340; EC 2.7.7.7]
HPSJM_06145: DNA polymerase III subunit delta' [K02341; EC 2.7.7.7]
HPSJM_07920: DNA polymerase III subunit epsilon [K02342; EC 2.7.7.7]
ligA (HPSJM_03115): NAD-dependent DNA ligase LigA [K01972; EC 6.5.1.2]
HPSJM_02410: type II adenine specific DNA methyltransferase [K06223; EC 2.1.1.72]
HPSJM_07650: DNA adenine methylase [K06223; EC 2.1.1.72]

Name of this pathway: Mismatch repair - Helicobacter pylori SJM180
KEGG pathway hpm03430
Class: Genetic Information Processing > Replication and repair

DNA mismatch repair (MMR) is a highly conserved biological pathway that plays a key role in maintaining genomic stability. MMR corrects DNA mismatches generated during DNA replication, thereby preventing mutations from becoming permanent in dividing cells. MMR also suppresses homologous recombination and was recently shown to play a role in DNA damage signaling. Defects in MMR are associated with genome-wide instability, predisposition to certain types of cancer including HNPCC, resistance to certain chemotherapeutic agents, and abnormalities in meiosis and sterility in mammalian systems. The Escherichia coli MMR pathway has been extensively studied and is well characterized. In E. coli, the mismatch-activated MutS-MutL-ATP complex licenses MutH to incise the nearest unmethylated GATC sequence. UvrD and an exonuclease generate a gap. This gap is filled by pol III and DNA ligase. The GATC sites are then methylated by Dam. Several human MMR proteins have been identified based on their homology to E. coli MMR proteins. These include human homologs of MutS and MutL. Although E. coli MutS and MutL proteins are homodimers, human MutS and MutL homologs are heterodimers. The role of hemimethylated dGATC sites as a signal for strand discrimination is not conserved from E. coli to human. Human MMR is presumed to be nick-directed in vivo, and is thought to discriminate daughter and template strands using a strand-specific nick.
